SRR9275346.asm1 (Gibbons-Lab/2021_microbiome_course_data): genome-scale metabolic model of an organism or community that the file does not name
File SRR9275346.asm1.xml.gz in the GitHub repository Gibbons-Lab/2021_microbiome_course_data.
Description: This model was built with CarveMe version 1.5.1

The model has 1895 reactions, 1197 metabolites and 541 genes. Metabolites by compartment: cytosol 777, extracellular space 217, periplasm 203.
The model file names no subsystems; reactions are grouped by the subsystem or pathway that their identifiers have in BiGG, VMH, KEGG or MetaCyc, so a group may be only a fragment of its pathway.

Subsystems (reactions, genes):
- Exchange and demand reactions: 217, 0
- Transport, Inner Membrane: 188, 99
- Transport: 152, 116
- Alternate Carbon Metabolism: 90, 72
- Nucleotide Salvage Pathway: 87, 40
- Glycerophospholipid metabolism: 84, 8
- Cofactor and Prosthetic Group Biosynthesis: 80, 64
- Transport, Outer Membrane Porin: 61, 2
- PHAs Metabolism: 49, 1
- Transport, extracellular: 46, 28
- Amino Acid Metabolism: 43, 25
- Cell Envelope Biosynthesis: 43, 23
- Inorganic Ion Transport and Metabolism: 39, 40
- Reactions with no subsystem: 38, 23
- Purine and Pyrimidine Biosynthesis: 29, 31
- Arginine and proline metabolism: 27, 18
- Methionine Metabolism: 26, 18
- Glycolysis / Gluconeogenesis: 25, 27
- Tyrosine, Tryptophan, and Phenylalanine Metabolism: 20, 22
- Fatty Acid Metabolism: 19, 10
- Valine, leucine, and isoleucine metabolism: 18, 17
- Cofactor and Prosthetic Group Metabolism: 16, 15
- Threonine and Lysine Metabolism: 16, 19
- Cysteine Metabolism: 15, 14
- Oxidative Phosphorylation: 14, 16
- Pentose phosphate pathway: 14, 15
- Amino acids and related molecules: 13, 10
- Histidine metabolism: 13, 13
- Starch and sucrose metabolism: 13, 14
- Folate Metabolism: 13, 11
- Glycine and Serine Metabolism: 12, 15
- Carbohydrates and related molecules: 12, 7
- Citric Acid Cycle: 12, 13
- Nucleotide Metabolism: 12, 11
- ATP-driven transport: 12, 18
- Pyruvate metabolism: 11, 14
- Transport, Outer Membrane: 10, 0
- Murein Recycling: 10, 7
- Butanoate metabolism: 10, 8
- Purine metabolism: 10, 7
- Xenobiotic tolerance: 10, 1
- Nitrogen metabolism: 8, 6
- Polyprenyl Metabolism: 8, 3
- Glutamate metabolism: 8, 15
- Metabolite Repair: 8, 2
- Alanine and Aspartate Metabolism: 7, 11
- Lipid Metabolism: 7, 4
- Fatty acid activation: 7, 5
- Membrane Lipid Metabolism: 6, 3
- Glycine, serine and threonine metabolism: 6, 6
- Secondary transporters: 6, 4
- Vitamins and Cofactor Biosynthesis: 6, 2
- Lysine metabolism: 5, 3
- Pentose and glucuronate interconversions: 5, 3
- Pyrimidine metabolism: 5, 4
- Folate biosynthesis: 5, 3
- Central Metabolism: 4, 3
- Transport, ABC system: 4, 11
- Murein Biosynthesis: 4, 5
- Lysine biosynthesis: 4, 3
- Methylglyoxal Metabolism: 4, 7
- Alternate Carbon and Nitrogen source, Amines and Polyamines Metabolism: 4, 1
- Redox Metabolism: 4, 2
- Iron uptake and metabolism: 4, 1
- Galactose metabolism: 4, 2
- Xylan Metabolism: 4, 2
- Anaplerotic Reactions: 4, 4
- Fructose and mannose metabolism: 3, 2
- Amino acid metabolism: Valine, Leucine and Isoleucine biosynthesis: 3, 3
- Nucleotides: 3, 3
- Purine metabolism (De novo): 3, 4
- Aromatic Compound degradation: 3, 0
- Transport of unknown mechanism: 3, 1
- Glyoxylate and dicarboxylate metabolism: 3, 3
- Energy Production and Conversion: 3, 2
- Glyoxylate Metabolism: 3, 2
- Inositol phosphate metabolism: 3, 2
- Valine, leucine and isoleucine degradation: 3, 1
- Nucleotides and nucleic acids: 3, 2
- Thiamine metabolism: 3, 2
- Cell Wall/Membrane/Envelope Metabolism: 3, 2
- Selenoamino acid metabolism: 2, 2
- Stickland Reaction: 2, 3
- One carbon pool by folate: 2, 2
- NAD Metabolism: 2, 2
- Fatty Acid Degradation: 2, 5
- Transport, solvent extrusion: 2, 2
- PEP-dependent transporter: 2, 1
- Mannan Metabolism: 2, 1
- Glucan Metabolism: 2, 2
- Terpenoid backbone biosynthesis: 2, 1
- Mannitol Metabolism: 2, 1
- Sulfur metabolism: 2, 0
- Biomass and maintenance functions: 2, 1
- TCA cycle: 2, 2
- Inorganic polyphosphates metabolism: 2, 1
- Aminosugar metabolism: 2, 2
- Pantothenate and CoA biosynthesis: 1, 0
- Aminosugars metabolism: 1, 1
- Riboflavin metabolism: 1, 2
- Amino acid metabolism: Cysteine and Methionine metabolism: 1, 1
- IMP Biosynthesis: 1, 2
- Glycerolipid metabolism: 1, 5
- Ubiquinone and other terpenoid-quinone biosynthesis: 1, 0
- Phenylalanine, tyrosine and tryptophan biosynthesis: 1, 2
- Cofactor and Prosthetic Group Biosynthesis, Pantothenate and CoA Biosynthesis: 1, 1
- Alanine, aspartate and glutamate metabolism: 1, 1
- Cell Envelope Biosynthesis, Cellulose Metabolism: 1, 1
- Cellulose Metabolism: 1, 1
- Other Amino Acid Metabolism: 1, 2
- Carbon metabolism: 1, 0
- Heavy Metal Tolerance: 1, 1
- Membrane bioenergetics: 1, 1
- Alternate Carbon, Ascorbate and Aldarate Metabolism: 1, 1
- Pyrimidine catabolism: 1, 2
- Methionine Salvage: 1, 0
- Fatty acid synthesis: 1, 0
- Methane metabolism: 1, 1
- Cholesterol metabolism: 1, 2
- Lysine degradation: 1, 0
- Putative Transporters: 1, 1
- Sulfite metabolism: 1, 0
- Citrate cycle (TCA cycle): 1, 1
- L-alpha-aminoadipic acid (L-AAA) biosynthesis: 1, 0
- Laminarine Metabolism: 1, 2
- Cysteine and methionine metabolism: 1, 0
- Cofactor biosynthesis: Folate biosynthesis: 1, 1
- Nicotinate and nicotinamide metabolism: 1, 1
- beta-Alanine metabolism: 1, 1
- Other: 1, 0
- NO3 transport: 1, 0
- ORN transport: 1, 1
- Photorespiration/Glyoxylate Degredation: 1, 0
- Aromatic Compounds Degradation, Phenylacetyl CoA Catabolom: 1, 0
- Pyruvate metabolism/TCA Reactions: 1, 1
- Calvin cycle/Pentose phosphate pathway: 1, 1
- Propanoate metabolism: 1, 2
- CoA Biosynthesis: 1, 1
- Translation: 1, 2
- Raffinose Metabolism: 1, 1
- Alternate Carbon source: 1, 1
- Oxidoreduction of electron transfer metabolites: 1, 1
- MAL transport: 1, 0
- Sulfur Cysteine and methionine metabolism: 1, 0
- Tryptophan metabolism: 1, 4
- Peptidoglycan Metabolism: 1, 1
- Channel-type facilitator: 1, 1
- Coenzymes and prosthetic groups: 1, 0

Biomass reaction Biomass reaction: 0.000223 10-Formyltetrahydrofolate + 0.513689 L-Alanine + 0.000223 S-Adenosyl-L-methionine + 0.295792 L-Arginine + 0.241055 L-Asparagine + 0.241055 L-Aspartate + 54.1248 ATP + 0.005205 Calcium + 0.005205 Chloride + 0.000576 Coenzyme A + 0.0001 Co2+ + 0.133508 CTP + 0.000709 Copper + 0.09158 L-Cysteine + 0.026166 DATP + 0.027017 DCTP + 0.027017 DGTP + 0.026166 DTTP + 0.000223 Flavin adenine dinucleotide oxidized + 0.006715 Fe2+ + 0.007808 Iron (Fe3+) + 0.26316 L-Glutamine + 0.26316 L-Glutamate + 0.612638 Glycine + 0.215096 GTP + 48.6015 H2O + 0.094738 L-Histidine + 0.290529 L-Isoleucine + 0.195193 Potassium + 0.450531 L-Leucine + 0.343161 L-Lysine + 0.153686 L-Methionine + 0.008675 Magnesium + 0.000223 5,10-Methylenetetrahydrofolate + 0.000691 Manganese + 0.0001 Menaquinol 8 + 0.001831 Nicotinamide adenine dinucleotide + 0.000447 Nicotinamide adenine dinucleotide phosphate + 0.185265 L-Phenylalanine + 0.221055 L-Proline + 0.000223 Pyridoxal 5'-phosphate + 0.000223 Riboflavin C17H20N4O6 + 0.215792 L-Serine + 0.004338 Sulfate + 0.000223 5,6,7,8-Tetrahydrofolate + 0.000223 Thiamine diphosphate + 0.253687 L-Threonine + 0.056843 L-Tryptophan + 0.137896 L-Tyrosine + 0.1 Undecaprenyl-diphospho-N-acetylmuramoyl-(N-acetylglucosamine)-L-ala-D-glu-meso-2,6-diaminopimeloyl-D-ala-D-ala + 0.144104 UTP + 0.423162 L-Valine + 0.000341 Zinc => 53.95 ADP + 53.95 H+ + 53.9457 Phosphate + 0.773903 Diphosphate